One subsystem of GCF_009876385.1 (pascalaldo/bigg_models_data), a genome-scale metabolic model of an organism or community that the file does not name: 6 reactions and 1 gene.
The model file names no subsystems; reactions are grouped by the subsystem or pathway that their identifiers have in BiGG, VMH, KEGG or MetaCyc, so a group may be only a fragment of its pathway.

- H2O + Nicotinamide adenine dinucleotide - reduced -> (R)-NADHX in the cytosol. NADH hydratase, spontaneous (no gene).
- Adenosine 5'-(3-{5-[(2S)-5-carbamoyl-2-hydroxy-3,4-dihydropyridin-1-yl]-5-deoxy-?-D-ribofuranosyl} dihydrogen diphosphate) <-> (R)-NADHX in the cytosol. NADHX epimerase, encoded by CLOINNGCF_009876385_09045.
- ADP + Adenosine 5'-(3-{5-[(2S)-5-carbamoyl-2-hydroxy-3,4-dihydropyridin-1-yl]-5-deoxy-?-D-ribofuranosyl} dihydrogen diphosphate) -> AMP + H+ + Nicotinamide adenine dinucleotide - reduced + Phosphate in the cytosol. NADHX dehydratase, encoded by CLOINNGCF_009876385_09045.
- H2O + Nicotinamide adenine dinucleotide phosphate - reduced -> (R)-NADPHX in the cytosol. NADPH hydratase, spontaneous (no gene).
- (R)-NADPHX <-> (S)-NADPHX in the cytosol. NADPHX epimerase, encoded by CLOINNGCF_009876385_09045.
- ADP + (S)-NADPHX -> AMP + H+ + Nicotinamide adenine dinucleotide phosphate - reduced + Phosphate in the cytosol. NADPHX dehydratase, encoded by CLOINNGCF_009876385_09045.

Subsystem: Metabolite Repair